One subsystem of AGORA2 Clostridium botulinum F str 230613, a genome-scale metabolic model of Clostridium botulinum F str 230613, version 2.01: 14 reactions and 16 genes.

1. acyl-CoA dehydrogenase (Isobutiryl-CoA), EC 1.3.8.1
   2 isobutyryl-CoA(4-) + O2 => 2 2-Methylprop-2-enoyl-CoA + 2 Water  (cytosol)
   Genes: g.3249.peg.2542 or g.3249.peg.2757 or g.3249.peg.2171 or g.3249.peg.1399 or g.3249.peg.2731

2. dihydroxy-acid dehydratase (2,3-dihydroxy-3-methylbutanoate), EC 4.2.1.9
   (R)-2,3-Dihydroxy-3-methylbutanoate => 3-methyl-2-oxobutanoate + Water  (cytosol)
   Genes: 758678.3.316.peg

3. Valine Transaminase, EC 2.6.1.42, 2.6.1.6
   2-Oxoglutarate + L-valine <=> 3-methyl-2-oxobutanoate + L-glutamate  (cytosol)
   Genes: 758678.3.2894_18.peg

4. Isoleucine Transaminase, EC 2.6.1.42
   2-Oxoglutarate + L-isoleucine <=> 3-methyl-2-oxopentanoate + L-glutamate  (cytosol)
   Genes: 758678.3.2894_18.peg

5. 2-oxoisovalerate dehydrogenase (acylating; 3-methyl-2-oxopentanoate), EC 1.2.1.25
   3-methyl-2-oxopentanoate + Coenzyme A + Nicotinamide adenine dinucleotide => 2-methylbutanoyl-CoA(4-) + Carbon dioxide + Nicotinamide adenine dinucleotide - reduced  (cytosol)

6. (S)-2-methylbutanoyl-CoA:oxygen 2,3-oxidoreductase, EC 1.3.8.1
   2 2-methylbutanoyl-CoA(4-) + O2 => 2 2-methylcrotonoyl-CoA(4-) + 2 Water  (cytosol)
   Genes: g.3249.peg.2542 or g.3249.peg.2757 or g.3249.peg.2171 or g.3249.peg.1399 or g.3249.peg.2731

7. Leucine Transaminase, EC 2.6.1.42, 2.6.1.6, 2.6.1.67
   2-Oxoglutarate + L-leucine <=> 4-methyl-2-oxopentanoate + L-glutamate  (cytosol)
   Genes: 758678.3.2894_18.peg

8. 2-oxoisovalerate dehydrogenase (acylating; 4-methyl-2-oxopentaoate), EC 1.2.1.25
   4-methyl-2-oxopentanoate + Coenzyme A + Nicotinamide adenine dinucleotide <=> Carbon dioxide + Isovaleryl-CoA + Nicotinamide adenine dinucleotide - reduced  (cytosol)

9. (R)-2-Hydroxyisocaproate oxidoreductase
   4-methyl-2-oxopentanoate + proton + Nicotinamide adenine dinucleotide - reduced <=> Nicotinamide adenine dinucleotide + (R)-2-Hydroxyisocaproate  (cytosol)
   Genes: 758678.3.3552.peg

10. Isocaproyl-CoA:(R)-2-Hydroxyisocaproate CoA-transferase
   Isocaproyl-CoA + (R)-2-Hydroxyisocaproate <=> Isocaproate + (R)-2-Hydroxyisocaproyl-CoA  (cytosol)
   Genes: 758678.3.2297.peg

11. Hydroxyisocaproyl-CoA dehydratase
   (R)-2-Hydroxyisocaproyl-CoA => Water + Isocaprenoyl-CoA  (cytosol)
   Genes: 758678.3.2295.peg or 758678.3.2296.peg

12. Isocaprenoyl-CoA oxidoreductase, electron bifurcating
   Oxidized ferredoxin + 2 proton + Isocaprenoyl-CoA + 2 Nicotinamide adenine dinucleotide - reduced <=> Reduced ferredoxin + Isocaproyl-CoA + 2 Nicotinamide adenine dinucleotide  (cytosol)
   Genes: 758678.3.2291.peg or 758678.3.2292.peg or 758678.3.2293.peg

13. Dihydroxy-acid dehydratase (2,3-dihydroxy-3-methylpentanoate), EC 4.2.1.9
   (R)-2,3-Dihydroxy-3-methylpentanoate => 3-methyl-2-oxopentanoate + Water  (cytosol)
   Genes: 758678.3.316.peg

14. 3-oxoacid CoA-transferase (Succinyl-CoA: acetoacetate), EC 2.8.3.5
   Acetoacetate + Succinyl-CoA <=> Acetoacetyl-CoA + Succinate  (cytosol)
   Genes: (g.3249.peg.2278) and (g.3249.peg.2336)

Subsystem: Valine, leucine, and isoleucine metabolism